# Amino sugar and nucleotide sugar metabolism - Corynebacterium sp. 21KM1197
KEGG pathway corm00520
Organism: Corynebacterium sp. 21KM1197
The steps and any description are KEGG's general ones. This genome's genes are matched to them by orthology.
Only part of this genome's gene assignments is listed here.
Class: Metabolism > Glycan biosynthesis and metabolism

Reactions
* alpha-D-Glucosamine 1-phosphate => N-Acetyl-alpha-D-glucosamine 1-phosphate. Acetyl-CoA + alpha-D-Glucosamine 1-phosphate <=> CoA + N-Acetyl-alpha-D-glucosamine 1-phosphate (R05332, EC 2.3.1.157). Catalysed by bifunctional UDP-N-acetylglucosamine pyrophosphorylase / glucosamine-1-phosphate N-acetyltransferase: glmU (OLW90_03735).
* N-Acetyl-alpha-D-glucosamine 1-phosphate => UDP-N-acetyl-alpha-D-glucosamine. UTP + N-Acetyl-alpha-D-glucosamine 1-phosphate <=> Diphosphate + UDP-N-acetyl-alpha-D-glucosamine (R00416, EC 2.7.7.23). Catalysed by bifunctional UDP-N-acetylglucosamine pyrophosphorylase / glucosamine-1-phosphate N-acetyltransferase: glmU.
